One subsystem of SRR9275515.asm1 (Gibbons-Lab/2021_microbiome_course_data), a genome-scale metabolic model of an organism or community that the file does not name: 16 reactions and 19 genes.
The model file names no subsystems; reactions are grouped by the subsystem or pathway that their identifiers have in BiGG, VMH, KEGG or MetaCyc, so a group may be only a fragment of its pathway.

1. Aspartate kinase, EC 2.7.2.4
   L-Aspartate + ATP ⇌ 4-Phospho-L-aspartate + ADP  (cytosol)
   Genes: k141_24_153 or k141_32_34

2. Aspartate-semialdehyde dehydrogenase, EC 1.2.1.11
   L-Aspartate 4-semialdehyde + NADP+ + Phosphate ⇌ 4-Phospho-L-aspartate + H+ + NADPH  (cytosol)
   Genes: k141_24_155

3. L-allo-threonine dehydrogenase, EC 1.1.1.381
   L-Allo-threonine + NADP+ ⇌ L-2-Amino-3-oxobutanoate + H+ + NADPH  (cytosol)

4. Homoserine dehydrogenase (NADPH), EC 1.1.1.3
   L-Homoserine + NADP+ ⇌ L-Aspartate 4-semialdehyde + H+ + NADPH  (cytosol)
   Genes: k141_16_23 or k141_24_153

5. Dihydrodipicolinate synthase
   L-Aspartate 4-semialdehyde + Pyruvate → 2,3-Dihydrodipicolinate + 2 H2O + H+  (cytosol)
   Genes: k141_32_8

6. Dihydrodipicolinate reductase (NADPH), EC 1.3.1.26
   2,3-Dihydrodipicolinate + H+ + NADPH → NADP+ + 2,3,4,5-Tetrahydrodipicolinate  (cytosol)
   Genes: k141_32_14

7. Tetrahydrodipicolinate succinylase, EC 2.3.1.117
   H2O + Succinyl-CoA + 2,3,4,5-Tetrahydrodipicolinate → CoA + N-Succinyl-2-L-amino-6-oxoheptanedioate  (cytosol)
   Genes: k141_26_161

8. Succinyldiaminopimelate transaminase, EC 2.6.1.17
   2-Oxoglutarate + N-Succinyl-LL-2,6-diaminoheptanedioate ⇌ L-Glutamate + N-Succinyl-2-L-amino-6-oxoheptanedioate  (cytosol)
   Genes: k141_21_79 or k141_26_316 or k141_27_195 or k141_28_8

9. Homoserine kinase, EC 2.7.1.39
   ATP + L-Homoserine → ADP + H+ + O-Phospho-L-homoserine  (cytosol)
   Genes: k141_16_22

10. Threonine synthase, EC 4.2.3.1
   H2O + O-Phospho-L-homoserine → Phosphate + L-Threonine  (cytosol)
   Genes: k141_21_109

11. Threonine aldolase, EC 4.1.2.48, 4.1.2.5
   L-Threonine → Acetaldehyde + Glycine  (cytosol)
   Genes: k141_21_110 or k141_26_97

12. Phospho-L-threonine phosphatase (periplasmic), EC 3.1.3
   H2O + L-Threonine O-3-phosphate → Phosphate + L-Threonine  (periplasm)
   Genes: k141_6_27

13. Succinyl-diaminopimelate desuccinylase, EC 3.5.1.18
   H2O + N-Succinyl-LL-2,6-diaminoheptanedioate → LL-2,6-Diaminoheptanedioate + Succinate  (cytosol)
   Genes: k141_28_14

14. Diaminopimelate epimerase, EC 5.1.1.7
   LL-2,6-Diaminoheptanedioate ⇌ Meso-2,6-Diaminoheptanedioate  (cytosol)
   Genes: k141_27_262

15. Diaminopimelate decarboxylase, EC 4.1.1.20
   Meso-2,6-Diaminoheptanedioate + H+ → CO2 + L-Lysine  (cytosol)
   Genes: k141_16_24

16. L-allo-Threonine Aldolase
   L-Allo-threonine → Acetaldehyde + Glycine  (cytosol)
   Genes: k141_21_110

Subsystem: Threonine and Lysine Metabolism